De Novo Triacylglycerol Biosynthesis TG(22:1(13Z)/20:4(8Z,11Z,14Z,17Z)/22:5(7Z,10Z,13Z,16Z,19Z)) (PW157909)

Organism: Bos taurus
Category: Metabolic
Propagated by homology from PW024608

Description:
A triglyceride (TG, triacylglycerol, TAG, or triacylglyceride) is an ester derived from glycerol and three fatty acids. Triglycerides are the main constituents of body fat in humans and other animals, as well as vegetable fat. They are also present in the blood to enable the bidirectional transference of adipose fat and blood glucose from the liver, and are a major component of human skin oils. (Wikipedia) De novo biosynthesis of triglycerides is also known as the phosphatidic acid pathway, and it is mainly associated with the liver and adipose tissue. All membrane-localized enzymes are coloured dark green in the image. First, dihydroxyacetone phosphate (or glycerone phosphate) from glycolysis is used by the cytosolic enzyme glycerol-3-phosphate dehydrogenase [NAD(+)] to synthesize sn-glycerol 3-phosphate. Second, the mitochondrial outer membrane enzyme glycerol-3-phosphate acyltransferase esterifies an acyl-group to the sn-1 position of sn-glycerol 3-phosphate to form 1-acyl-sn-glycerol 3-phosphate (lysophosphatidic acid or LPA). The next three steps are localized to the endoplasmic reticulum membrane. The enzyme 1-acyl-sn-glycerol-3-phosphate acyltransferase converts LPA into phosphatidic acid (1,2-diacyl-sn-glycerol 3-phosphate) by esterifying an acyl-group to the sn-2 position of the glycerol backbone. Next, magnesium-dependent phosphatidate phosphatase catalyzes the conversion of phosphatidic acid into diacylglycerol. Last, the enzyme diacylglycerol O-acyltransferase synthesizes triacylglycerol from diacylglycerol and a fatty acyl-CoA.

Proteins:
Glycerol-3-phosphate dehydrogenase [NAD(+)], cytoplasmic (GPD1, Q5EA88)

Metabolites:
Clupanodonoyl-CoA; Coenzyme A; DG(22:1(13Z)/20:4(8Z,11Z,14Z,17Z)/0:0); Dihydroxyacetone phosphate; Eicosatetraenoyl-CoA; Erucoyl-CoA; Glycerol 3-phosphate; Hydrogen Ion; LysoPA(22:1(13Z)/0:0); NAD; NADH; PA(22:1(13Z)/20:4(8Z,11Z,14Z,17Z)); Phosphate; TG(22:1(13Z)/20:4(8Z,11Z,14Z,17Z)/22:5(7Z,10Z,13Z,16Z,19Z)); Water

Reactions among these elements:
1. Dihydroxyacetone phosphate + NADH => Glycerol 3-phosphate + NAD; catalyst: Glycerol-3-phosphate dehydrogenase [NAD(+)], cytoplasmic (GPD1)
2. Erucoyl-CoA + Glycerol 3-phosphate => Coenzyme A + LysoPA(22:1(13Z)/0:0); catalyst: Glycerol-3-phosphate acyltransferase (GNPAT)
3. LysoPA(22:1(13Z)/0:0) + Eicosatetraenoyl-CoA => Coenzyme A + PA(22:1(13Z)/20:4(8Z,11Z,14Z,17Z)); catalyst: 1-Acyl-sn-glycerol-3-phosphate acyltransferase
4. PA(22:1(13Z)/20:4(8Z,11Z,14Z,17Z)) + Water => DG(22:1(13Z)/20:4(8Z,11Z,14Z,17Z)/0:0) + Phosphate; catalyst: Phosphatidate phosphatase
5. DG(22:1(13Z)/20:4(8Z,11Z,14Z,17Z)/0:0) + Clupanodonoyl-CoA => TG(22:1(13Z)/20:4(8Z,11Z,14Z,17Z)/22:5(7Z,10Z,13Z,16Z,19Z)) + Coenzyme A; catalyst: Diacylglycerol O-acyltransferase